Tyrosine Biosynthesis (PW300267)

Organism: Alistipes finegoldii DSM 17242
Category: Metabolic
Propagated by homology from PW000806

Summary
Tyrosine is one of the amino acid used in protein synthesis. The tyrosine biosynthesis pathways is connected with the chorismate biosynthesis pathway. Chorismate biosynthesis produce the chorismate, which can further be converted to prephenate by T-protein. Combined with cofactor, NAD, prephenate has been further converted to 4-Hydroxyphenylpyruvic acid by T-protein with generated NADH and carbon dioxide. Tyrosine aminotransferase catalyzes 4-Hydroxyphenylpyruvic acid to tyrosine, and also converts glutamic acid to oxoglutaric acid. Tyrosine will be further catalyzed into various molecules such as 2-iminoacetate, p-Cresol, 5'Deoxyadenosine and L-Methionine; or it will be exported from cell via the lysine exporter.